blankName (SysBioChalmers/Yarrowia_Multifactor): Transport, peroxisome
Organism: Yarrowia lipolytica CLIB122
74 reactions.

reaction | equation | compartment | EC | gene rule | PMID
1638: acetylcarnitine transport | O-acetylcarnitine [peroxisome] => O-acetylcarnitine [cytoplasm] | several | - | - | -
1673: carnitine transport | (R)-carnitine [cytoplasm] => (R)-carnitine [peroxisome] | several | - | - | -
1674: carnitine-acetylcarnitine carrier | (R)-carnitine [cytoplasm] + O-acetylcarnitine [peroxisome] => O-acetylcarnitine [cytoplasm] + (R)-carnitine [peroxisome] | several | - | - | -
1695: CO2 transport | CO2 [cytoplasm] => CO2 [peroxisome] | several | - | - | -
1695_REV: CO2 transport (reversible) | CO2 [peroxisome] => CO2 [cytoplasm] | several | - | - | -
1700: coenzyme A transport | CoA [peroxisome] => CoA [cytoplasm] | several | - | - | -
1700_REV: coenzyme A transport (reversible) | CoA [cytoplasm] => CoA [peroxisome] | several | - | - | -
1747: diphosphate transport | diphosphate [cytoplasm] => diphosphate [peroxisome] | several | - | - | -
1747_REV: diphosphate transport (reversible) | diphosphate [peroxisome] => diphosphate [cytoplasm] | several | - | - | -
1980: O2 transport | oxygen [cytoplasm] => oxygen [peroxisome] | several | - | - | -
1980_REV: O2 transport (reversible) | oxygen [peroxisome] => oxygen [cytoplasm] | several | - | - | -
2098: water diffusion | H2O [cytoplasm] => H2O [peroxisome] | several | - | - | -
2098_REV: water diffusion (reversible) | H2O [peroxisome] => H2O [cytoplasm] | several | - | - | -
2219: fatty acyl-CoA transport via ABC system (C12:0) | ATP [cytoplasm] + lauroyl-CoA [cytoplasm] + H2O [cytoplasm] => H+_p+1 [cytoplasm] + ADP [cytoplasm] + lauroyl-CoA [peroxisome] + phosphate [cytoplasm] | several | - | - | -
1830: H+ diffusion | H+_p+1 [cytoplasm] => H+_p+1 [peroxisome] | several | - | - | -
1111: ADP/ATP transporter | ADP [peroxisome] + H+_p+1 [peroxisome] + ATP [cytoplasm] => H+_p+1 [cytoplasm] + ADP [cytoplasm] + ATP [peroxisome] | several | - | - | -
1116: AMP/ATP transporter | H+_p+1 [peroxisome] + ATP [cytoplasm] + AMP [peroxisome] => H+_p+1 [cytoplasm] + ATP [peroxisome] + AMP [cytoplasm] | several | - | - | -
1830_REV: H+ diffusion (reversible) | H+_p+1 [peroxisome] => H+_p+1 [cytoplasm] | several | - | - | -
2220: fatty acyl-CoA transport via ABC system (C14:0) | ATP [cytoplasm] + myristoyl-CoA [cytoplasm] + H2O [cytoplasm] => H+_p+1 [cytoplasm] + ADP [cytoplasm] + myristoyl-CoA [peroxisome] + phosphate [cytoplasm] | several | - | - | -
2221: fatty acyl-CoA transport via ABC system (C16:0) | palmitoyl-CoA [cytoplasm] + ATP [cytoplasm] + H2O [cytoplasm] => H+_p+1 [cytoplasm] + ADP [cytoplasm] + palmitoyl-CoA [peroxisome] + phosphate [cytoplasm] | several | - | - | -
2222: fatty acyl-CoA transport via ABC system (C16:1) | ATP [cytoplasm] + palmitoleoyl-CoA [cytoplasm] + H2O [cytoplasm] => H+_p+1 [cytoplasm] + ADP [cytoplasm] + palmitoleoyl-CoA [peroxisome] + phosphate [cytoplasm] | several | - | - | -
2223: fatty acyl-CoA transport via ABC system (C18:0) | stearoyl-CoA [cytoplasm] + ATP [cytoplasm] + H2O [cytoplasm] => H+_p+1 [cytoplasm] + ADP [cytoplasm] + stearoyl-CoA [peroxisome] + phosphate [cytoplasm] | several | - | - | -
2224: fatty acyl-CoA transport via ABC system (C18:1) | ATP [cytoplasm] + oleoyl-CoA [cytoplasm] + H2O [cytoplasm] => H+_p+1 [cytoplasm] + ADP [cytoplasm] + oleoyl-CoA [peroxisome] + phosphate [cytoplasm] | several | - | - | -
2225: fatty acyl-CoA transport via ABC system (C20:0) | ATP [cytoplasm] + icosanoyl-CoA [cytoplasm] + H2O [cytoplasm] => H+_p+1 [cytoplasm] + ADP [cytoplasm] + icosanoyl-CoA [peroxisome] + phosphate [cytoplasm] | several | - | - | -
2226: fatty acyl-CoA transport via ABC system (C22:0) | ATP [cytoplasm] + docosanoyl-CoA [cytoplasm] + H2O [cytoplasm] => H+_p+1 [cytoplasm] + ADP [cytoplasm] + docosanoyl-CoA [peroxisome] + phosphate [cytoplasm] | several | - | - | -
2227: fatty acyl-CoA transport via ABC system (C24:0) | tetracosanoyl-CoA [cytoplasm] + ATP [cytoplasm] + H2O [cytoplasm] => H+_p+1 [cytoplasm] + ADP [cytoplasm] + tetracosanoyl-CoA [peroxisome] + phosphate [cytoplasm] | several | - | - | -
2228: fatty acyl-CoA transport via ABC system (C26:0) | hexacosanoyl-CoA [cytoplasm] + ATP [cytoplasm] + H2O [cytoplasm] => H+_p+1 [cytoplasm] + ADP [cytoplasm] + hexacosanoyl-CoA [peroxisome] + phosphate [cytoplasm] | several | - | - | -
yli0014: fatty acyl-CoA transport via ABC system (C18:2) | ATP [cytoplasm] + linoleoyl-CoA [cytoplasm] + H2O [cytoplasm] => H+_p+1 [cytoplasm] + ADP [cytoplasm] + linoleoyl-CoA [peroxisome] + phosphate [cytoplasm] | several | - | - | -
1236: octadecanoate (n-C18:0) transport | stearate [cytoplasm] => stearate [peroxisome] | several | - | - | -
1236_REV: octadecanoate (n-C18:0) transport (reversible) | stearate [peroxisome] => stearate [cytoplasm] | several | - | - | -
1610: 4-hydroxy-2-oxoglutarate transport | 4-hydroxy-2-oxoglutarate [cytoplasm] => 4-hydroxy-2-oxoglutarate [peroxisome] | several | - | - | -
1610_REV: 4-hydroxy-2-oxoglutarate transport (reversible) | 4-hydroxy-2-oxoglutarate [peroxisome] => 4-hydroxy-2-oxoglutarate [cytoplasm] | several | - | - | -
1647: AKG transporter, peroxisome | 2-oxoglutarate [cytoplasm] => 2-oxoglutarate [peroxisome] | several | - | - | -
1647_REV: AKG transporter, peroxisome (reversible) | 2-oxoglutarate [peroxisome] => 2-oxoglutarate [cytoplasm] | several | - | - | -
1659: aspartate-glutamate transporter | L-aspartate [cytoplasm] + L-glutamate [peroxisome] => L-aspartate [peroxisome] + L-glutamate [cytoplasm] | several | - | - | -
1659_REV: aspartate-glutamate transporter (reversible) | L-aspartate [peroxisome] + L-glutamate [cytoplasm] => L-aspartate [cytoplasm] + L-glutamate [peroxisome] | several | - | - | -
1688: citrate/isocitrate antiport | citrate [cytoplasm] + isocitrate [peroxisome] => citrate [peroxisome] + isocitrate [cytoplasm] | several | - | - | -
1688_REV: citrate/isocitrate antiport (reversible) | citrate [peroxisome] + isocitrate [cytoplasm] => citrate [cytoplasm] + isocitrate [peroxisome] | several | - | - | -
1689_REV: citrate/malate antiport (reversible) | citrate [cytoplasm] + (S)-malate [peroxisome] => citrate [peroxisome] + (S)-malate [cytoplasm] | several | - | - | -
1689: citrate/malate antiport | citrate [peroxisome] + (S)-malate [cytoplasm] => citrate [cytoplasm] + (S)-malate [peroxisome] | several | - | - | -
1930: malate/oxaloacetate shuttle | oxaloacetate [cytoplasm] + (S)-malate [peroxisome] => oxaloacetate [peroxisome] + (S)-malate [cytoplasm] | several | - | - | -
1930_REV: malate/oxaloacetate shuttle (reversible) | oxaloacetate [peroxisome] + (S)-malate [cytoplasm] => oxaloacetate [cytoplasm] + (S)-malate [peroxisome] | several | - | - | -
1770: decanoate (n-C10:0) transport, cytoplasm-peroxisome | decanoate [cytoplasm] => decanoate [peroxisome] | several | - | - | -
1770_REV: decanoate (n-C10:0) transport, cytoplasm-peroxisome (reversible) | decanoate [peroxisome] => decanoate [cytoplasm] | several | - | - | -
1771: laurate (n-C12:0) transport, cytoplasm-peroxisome | laurate [cytoplasm] => laurate [peroxisome] | several | - | - | -
1771_REV: laurate (n-C12:0) transport, cytoplasm-peroxisome (reversible) | laurate [peroxisome] => laurate [cytoplasm] | several | - | - | -
1772: myristate (n-C14:0) transport, cytoplasm-peroxisome | myristate [cytoplasm] => myristate [peroxisome] | several | - | - | -
1772_REV: myristate (n-C14:0) transport, cytoplasm-peroxisome (reversible) | myristate [peroxisome] => myristate [cytoplasm] | several | - | - | -
1774: palmitate (n-C16:0) transport, cytoplasm-peroxisome | palmitate [cytoplasm] => palmitate [peroxisome] | several | - | - | -
1774_REV: palmitate (n-C16:0) transport, cytoplasm-peroxisome (reversible) | palmitate [peroxisome] => palmitate [cytoplasm] | several | - | - | -
1775: palmitoleate (n-C16:1) transport, cytoplasm-peroxisome | palmitoleate [cytoplasm] => palmitoleate [peroxisome] | several | - | - | -
1775_REV: palmitoleate (n-C16:1) transport, cytoplasm-peroxisome (reversible) | palmitoleate [peroxisome] => palmitoleate [cytoplasm] | several | - | - | -
1776: octanoate (n-C8:0) transport, cytoplasm-peroxisome | octanoate [cytoplasm] => octanoate [peroxisome] | several | - | - | -
1776_REV: octanoate (n-C8:0) transport, cytoplasm-peroxisome (reversible) | octanoate [peroxisome] => octanoate [cytoplasm] | several | - | - | -
1817: glyoxylate transport | glyoxylate [cytoplasm] => glyoxylate [peroxisome] | several | - | - | -
1817_REV: glyoxylate transport (reversible) | glyoxylate [peroxisome] => glyoxylate [cytoplasm] | several | - | - | -
1885: L-erythro-4-hydroxyglutamate transport | erythro-4-hydroxy-L-glutamic acid [cytoplasm] => erythro-4-hydroxy-L-glutamic acid [peroxisome] | several | - | - | -
1885_REV: L-erythro-4-hydroxyglutamate transport (reversible) | erythro-4-hydroxy-L-glutamic acid [peroxisome] => erythro-4-hydroxy-L-glutamic acid [cytoplasm] | several | - | - | -
1971: NMN transport | NMN [cytoplasm] => NMN [peroxisome] | several | - | - | -
1971_REV: NMN transport (reversible) | NMN [peroxisome] => NMN [cytoplasm] | several | - | - | -
1991: oxidized thioredoxin transport | TRX1-disulphide [cytoplasm] => TRX1-disulphide [peroxisome] | several | - | - | -
1991_REV: oxidized thioredoxin transport (reversible) | TRX1-disulphide [peroxisome] => TRX1-disulphide [cytoplasm] | several | - | - | -
2037: reduced thioredoxin transport | TRX1 [cytoplasm] => TRX1 [peroxisome] | several | - | - | -
2037_REV: reduced thioredoxin transport (reversible) | TRX1 [peroxisome] => TRX1 [cytoplasm] | several | - | - | -
2087: tyrosine transport | L-tyrosine [cytoplasm] => L-tyrosine [peroxisome] | several | - | - | -
2087_REV: tyrosine transport (reversible) | L-tyrosine [peroxisome] => L-tyrosine [cytoplasm] | several | - | - | -
2229: butyrate (n-C4:0) transport, cytoplasm-peroxisome | butyrate [cytoplasm] => butyrate [peroxisome] | several | - | - | -
2229_REV: butyrate (n-C4:0) transport, cytoplasm-peroxisome (reversible) | butyrate [peroxisome] => butyrate [cytoplasm] | several | - | - | -
2230: hexanoate (n-C6:0) transport, cytoplasm-peroxisome | hexanoate [cytoplasm] => hexanoate [peroxisome] | several | - | - | -
2230_REV: hexanoate (n-C6:0) transport, cytoplasm-peroxisome (reversible) | hexanoate [peroxisome] => hexanoate [cytoplasm] | several | - | - | -
2231: octadecenoate (n-C18:1) transport, cytoplasm-peroxisome | oleate [cytoplasm] => oleate [peroxisome] | several | - | - | -
2231_REV: octadecenoate (n-C18:1) transport, cytoplasm-peroxisome (reversible) | oleate [peroxisome] => oleate [cytoplasm] | several | - | - | -
yli0017: octadecenoate (n-C18:1) transport, cytoplasm-peroxisome | linoleate [cytoplasm] => linoleate [peroxisome] | several | - | - | -
yli0017_REV: octadecenoate (n-C18:1) transport, cytoplasm-peroxisome (reversible) | linoleate [peroxisome] => linoleate [cytoplasm] | several | - | - | -